Milne2011 - Genome-scale metabolic network of Clostridium beijerinckii (iCB925) (PhysiCelldFBA/PhysiCelldFBA): Pyrimidine synthesis
Organism: an organism or community that the file does not name
6 reactions and 3 genes.
The model file names no subsystems; reactions are grouped by the subsystem or pathway that their identifiers have in BiGG, VMH, KEGG or MetaCyc, so a group may be only a fragment of its pathway.

- uri + utp → h + udp + ump in the cytoplasm. URIK4, encoded by Cbei_2856 or Cbei_4512.
- datp + uri → dadp + h + ump in the cytoplasm. URIK5, encoded by Cbei_2856 or Cbei_4512.
- dttp + uri → dtdp + h + ump in the cytoplasm. URIK6, encoded by Cbei_2856 or Cbei_4512.
- dctp + uri → dcdp + h + ump in the cytoplasm. URIK7, encoded by Cbei_2856 or Cbei_4512.
- dutp + uri → dudp + h + ump in the cytoplasm. URIK8, encoded by Cbei_2856 or Cbei_4512.
- dgtp + uri → dgdp + h + ump in the cytoplasm. URIK9, encoded by Cbei_1559 or Cbei_2856 or Cbei_4512.